De Novo Triacylglycerol Biosynthesis TG(18:0/20:3(8Z,11Z,14Z)/20:4(8Z,11Z,14Z,17Z)) (SMP0090028, PW091048)

Organism: Rattus norvegicus
Category: Metabolite Pathway / Metabolic

Description
A triglyceride (TG, triacylglycerol, TAG, or triacylglyceride) is an ester derived from glycerol and three fatty acids. Triglycerides are the main constituents of body fat in humans and other animals, as well as vegetable fat. They are also present in the blood to enable the bidirectional transference of adipose fat and blood glucose from the liver, and are a major component of human skin oils (Wikipedia). De novo biosynthesis of triglycerides is also known as the phosphatidic acid pathway, and it is mainly associated with the liver and adipose tissue. All membrane-localized enzymes are coloured dark green in the image. First, dihydroxyacetone phosphate (or glycerone phosphate) from glycolysis is used by the cytosolic enzyme glycerol-3-phosphate dehydrogenase [NAD(+)] to synthesize sn-glycerol 3-phosphate. Second, the mitochondrial outer membrane enzyme glycerol-3-phosphate acyltransferase esterifies an acyl-group to the sn-1 position of sn-glycerol 3-phosphate to form 1-acyl-sn-glycerol 3-phosphate (lysophosphatidic acid or LPA). The next three steps are localized to the endoplasmic reticulum membrane. The enzyme 1-acyl-sn-glycerol-3-phosphate acyltransferase converts LPA into phosphatidic acid (1,2-diacyl-sn-glycerol 3-phosphate) by esterifying an acyl-group to the sn-2 position of the glycerol backbone. Next, magnesium-dependent phosphatidate phosphatase catalyzes the conversion of phosphatidic acid into diacylglycerol. Last, the enzyme diacylglycerol O-acyltransferase synthesizes triacylglycerol from diacylglycerol and a fatty acyl-CoA.

Proteins
Glycerol-3-phosphate dehydrogenase [NAD(+)] (Gpd1l, D3ZAP9); Glycerol-3-phosphate acyltransferase 2, mitochondrial (Gpat2, D3ZI76); 1-acylglycerol-3-phosphate O-acyltransferase 1; Lipin 2; Diacylglycerol O-acyltransferase 1 (Dgat1, Q9ERM3)

Metabolites
Coenzyme A; DG(18:0/20:3(8Z,11Z,14Z)/0:0); Dihomo-gamma-Linolenoyl-CoA; Dihydroxyacetone phosphate; Eicosatetraenoyl-CoA; Glycerol 3-phosphate; Hydrogen Ion; LPA(18:0/0:0); NAD; NADH; PA(18:0/20:3(8Z,11Z,14Z)); Phosphate; Stearoyl-CoA; TG(18:0/20:3(8Z,11Z,14Z)/20:4(8Z,11Z,14Z,17Z)); Water

Reactions
1. NADH + Dihydroxyacetone phosphate + Hydrogen Ion => NAD + Glycerol 3-phosphate; enzyme: Glycerol-3-phosphate dehydrogenase [NAD(+)], cytoplasmic (Gpd1l)
2. Stearoyl-CoA + Glycerol 3-phosphate => Coenzyme A + LPA(18:0/0:0); enzyme: Glycerol-3-phosphate acyltransferase 2, mitochondrial (Gpat2)
3. Transport: LPA(18:0/0:0) [Mitochondrial Outer Membrane] => LPA(18:0/0:0) [Endoplasmic Reticulum Membrane]
4. LPA(18:0/0:0) + Dihomo-gamma-Linolenoyl-CoA => Coenzyme A + PA(18:0/20:3(8Z,11Z,14Z)); enzyme: 1-acylglycerol-3-phosphate O-acyltransferase 1
5. Water + PA(18:0/20:3(8Z,11Z,14Z)) => DG(18:0/20:3(8Z,11Z,14Z)/0:0) + Phosphate; enzyme: Lipin 2
6. DG(18:0/20:3(8Z,11Z,14Z)/0:0) + Eicosatetraenoyl-CoA => Coenzyme A + TG(18:0/20:3(8Z,11Z,14Z)/20:4(8Z,11Z,14Z,17Z)); enzyme: Diacylglycerol O-acyltransferase (Dgat1)

Linked pathways
Glycolysis via Dihydroxyacetone phosphate

References
PMID 15057822, PMID 22673903